iCN718 strain model 470.2026: Glycerolipid metabolism
Organism: Acinetobacter baumannii strain 470.2026
7 reactions and 9 genes.

1. D-Glyceraldehyde dehydrogenase, EC 1.2.1.3
   D-Glyceraldehyde + H2O + NAD+ ⇌ (R)-Glycerate + 2 H+ + NADH  (cytosol)
   Genes: ABAYE1028 or ABAYE1460 or ABAYE2837

2. Glycerate kinase, EC 2.7.1.31
   ATP C10H12N5O13P3 + (R)-Glycerate ⇌ 3-Phospho-D-glycerate + ADP C10H12N5O10P2 + H+  (cytosol)
   Genes: ABAYE0849

3. Glycerol kinase, EC 2.7.1.30
   ATP C10H12N5O13P3 + Glycerol → ADP C10H12N5O10P2 + Glycerol 3-phosphate + H+  (cytosol)
   Genes: ABAYE0816

4. G3PA
   Acetyl-CoA + Glycerol 3-phosphate → 1-acyl-sn-glycerol 3-phosphate + CoA  (cytosol)
   Genes: ABAYE0397

5. TRILIP
   Triacylglycerol → 1,2-Diacyl-sn-glycerol (dihexadecanoyl, n-C16:0) + 0.041 Beta hydroxy dodecanoic acid + 0.015 Decanoic acid + 0.048 Dodecanoic acid + 0.017 Heptadecanoic acid + 0.016 Heptadecenoic acid + 0.281 Hexadecanoic acid + 0.192 Hexadecenoic acid + 0.008 Octadecanoic acid + 0.375 Octadecenoic acid + 0.003 Pentadecanoic acid + 0.003 Tetradecanoic acid  (cytosol)
   Genes: ABAYE0325 or ABAYE2810

6. DILIP
   1,2-Diacyl-sn-glycerol (dihexadecanoyl, n-C16:0) → Acylglycerol + 0.041 Beta hydroxy dodecanoic acid + 0.015 Decanoic acid + 0.048 Dodecanoic acid + 0.017 Heptadecanoic acid + 0.016 Heptadecenoic acid + 0.281 Hexadecanoic acid + 0.192 Hexadecenoic acid + 0.008 Octadecanoic acid + 0.375 Octadecenoic acid + 0.003 Pentadecanoic acid + 0.003 Tetradecanoic acid  (cytosol)
   Genes: ABAYE0325 or ABAYE2810

7. BIWLIP
   CoA + Triacylglycerol → 1,2-Diacyl-sn-glycerol (dihexadecanoyl, n-C16:0) + 0.041 Beta hydroxy dodecanoic acid + 0.015 Decanoic acid + 0.048 Dodecanoic acid + 0.017 Heptadecanoic acid + 0.016 Heptadecenoic acid + 0.281 Hexadecanoic acid + 0.192 Hexadecenoic acid + 0.008 Octadecanoic acid + 0.375 Octadecenoic acid + 0.003 Pentadecanoic acid + 0.003 Tetradecanoic acid  (cytosol)
   Genes: ABAYE0708